A KEGG organism pathway
Organism: Sinorhizobium fredii NGR234 (Prokaryotes > Bacteria > Alphaproteobacteria > Sinorhizobium)
Projected from a reference pathway through KEGG orthologs, so not all of it need apply to this organism.

## Reaction sequence 1
(1) Acetyl-CoA <=> Acetyl phosphate. Acetyl-CoA + Orthophosphate <=> CoA + Acetyl phosphate (R00230, EC 2.3.1.8). Catalysed by phosphate acetyltransferase: pta (NGR_b13630).
(2) Acetyl phosphate <=> Acetate. ATP + Acetate <=> ADP + Acetyl phosphate (R00315, EC 2.7.2.1). Catalysed by acetate kinase: ackA (NGR_b13640).

## Further reactions
  L-Glutamate => 2-Oxoglutarate. L-Glutamate + NAD+ + H2O <=> 2-Oxoglutarate + Ammonia + NADH + H+ (R00243, EC 1.4.1.2). Catalysed by glutamate dehydrogenase: NGR_c33260.
  Taurine => 5-L-Glutamyl-taurine. (5-L-Glutamyl)-peptide + Taurine <=> Peptide + 5-L-Glutamyl-taurine (R01687, EC 2.3.2.2). Catalysed by gamma-glutamyltranspeptidase / glutathione hydrolase: NGR_b00320, NGR_b21280.
  L-Alanine <=> Pyruvate. L-Alanine + NAD+ + H2O <=> Pyruvate + Ammonia + NADH + H+ (R00396, EC 1.4.1.1). Catalysed by alanine dehydrogenase: NGR_c14930.

This pathway is Taurine and hypotaurine metabolism - Sinorhizobium fredii NGR234.
KEGG pathway rhi00430
Class: Metabolism > Metabolism of other amino acids

## Modules complete in this genome
  Phosphate acetyltransferase-acetate kinase pathway, acetyl-CoA => acetate (M00579)
